One subsystem of GCF_964247825.1 (pascalaldo/bigg_models_data), a genome-scale metabolic model of an organism or community that the file does not name: 3 reactions and 3 genes.
The model file names no subsystems; reactions are grouped by the subsystem or pathway that their identifiers have in BiGG, VMH, KEGG or MetaCyc, so a group may be only a fragment of its pathway.

1. Alcohol dehydrogenase  glycerol  NADP, EC 1.1.1.2, 1.1.1.21, 1.1.1.372, 1.1.1.72
   D-Glyceraldehyde + H+ + NADPH <=> Glycerol + NADP+  (cytosol)
   Genes: CLOINNGCF_964247825_09505

2. Dihydroxyacetone kinase, EC 2.7.1.29
   ATP + Dihydroxyacetone => ADP + Dihydroxyacetone phosphate + H+  (cytosol)
   Genes: CLOINNGCF_964247825_06925

3. D-Glyceraldehyde dehydrogenase, EC 1.2.1.3
   D-Glyceraldehyde + H2O + NAD+ => (R)-Glycerate + 2 H+ + NADH  (cytosol)
   Genes: CLOINNGCF_964247825_06690

Genes: CLOINNGCF_964247825_09505, CLOINNGCF_964247825_06925, CLOINNGCF_964247825_06690

Subsystem: Glycerolipid metabolism